PWY-8072 in an organism or community that the file does not name
Subsystem of DF (cumbof/muODE), a genome-scale metabolic model of an organism or community that the file does not name. It holds 6 reactions and 2 genes.

reaction | equation | compartment | EC | gene rule | PMID
rxn00283_c0: alanine racemase | L-Alanine ⇌ D-Alanine | cytosol | 5.1.1.10, 5.1.1.1 | CP102279_1_1522 or CP102279_1_2165 | -
rxn00417_c0: glutamine racemase | L-Glutamine ⇌ D-Glutamine | cytosol | 5.1.1.10, 5.1.1.1 | CP102279_1_1522 or CP102279_1_2165 | -
rxn00425_c0: serine racemase | L-Serine ⇌ D-Serine | cytosol | 5.1.1.10, 5.1.1.1 | CP102279_1_1522 or CP102279_1_2165 | -
rxn00472_c0: ornithine racemase | Ornithine ⇌ D-Ornithine | cytosol | 5.1.1.10, 5.1.1.1 | CP102279_1_1522 or CP102279_1_2165 | -
rxn00652_c0: 2-Amino-3-mercaptopropionic acid racemase | L-Cysteine ⇌ D-Cysteine | cytosol | 5.1.1.10, 5.1.1.1 | CP102279_1_1522 or CP102279_1_2165 | -
rxn05955_c0: amino-acid racemase | L-Amino acid ⇌ D-Amino acid | cytosol | 5.1.1.10, 5.1.1.1 | CP102279_1_1522 or CP102279_1_2165 | -

Genes: CP102279_1_1522, CP102279_1_2165